MegaModel for ASV00588;seqs=31897;samples=216 from 1 members (ModelSEED/MicrobiomeNotebooks): Threonine and Lysine Metabolism
Organism: an organism or community that the file does not name
8 reactions and 9 genes.
The model file names no subsystems; reactions are grouped by the subsystem or pathway that their identifiers have in BiGG, VMH, KEGG or MetaCyc, so a group may be only a fragment of its pathway.

1. diaminopimelate epimerase (DAPE), EC 5.1.1.7
   LL-2,6-Diaminoheptanedioate <-> meso-2,6-Diaminoheptanedioate  (cytosol)
   Genes: g.1364.peg.1598

2. diaminopimelate decarboxylase (DAPDC), EC 4.1.1.20
   meso-2,6-Diaminoheptanedioate + H+ -> CO2 + L-lysine  (cytosol)
   Genes: g.1364.peg.2369

3. lysine decarboxylase (LYSDC), EC 4.1.1.18
   H+ + L-lysine -> 1,5-Diaminopentane + CO2  (cytosol)
   Genes: g.1364.peg.2290

4. homoserine dehydrogenase (NADPH) (HSDy), EC 1.1.1.3
   L-homoserine + NADP+ <-> L-Aspartate 4-semialdehyde + H+ + NADPH  (cytosol)
   Genes: g.1364.peg.1891 or g.1364.peg.1608 or g.1364.peg.1608 or g.1364.peg.1891

5. aspartate-semialdehyde dehydrogenase (ASAD), EC 1.2.1.11
   L-Aspartate 4-semialdehyde + NADP+ + phosphate <-> 4-Phospho-L-aspartate + H+ + NADPH  (cytosol)
   Genes: g.1364.peg.1296 or g.1364.peg.1296

6. homoserine kinase (HSK), EC 2.7.1.39
   ATP + L-homoserine -> O-phosphonato-L-homoserine(2-) + ADP + H+  (cytosol)
   Genes: g.1364.peg.1995

7. Threonine Synthase (THRS), EC 4.2.3.1
   H2O + O-phosphonato-L-homoserine(2-) -> phosphate + L-threonine  (cytosol)
   Genes: g.1364.peg.1161

8. succinyldiaminopimelate transaminase (SDPTA), EC 2.6.1.17
   N-Succinyl-LL-2,6-diaminoheptanedioate + 2-Oxoglutarate <-> N-Succinyl-2-L-amino-6-oxoheptanedioate + L-glutamate  (cytosol)
   Genes: g.1364.peg.393

Genes: g.1364.peg.1296, g.1364.peg.2369, g.1364.peg.1598, g.1364.peg.1891, g.1364.peg.1608, g.1364.peg.1995, g.1364.peg.2290, g.1364.peg.393, g.1364.peg.1161